One subsystem of YL31 (AGStecher/OMM12-Resource), a genome-scale metabolic model of Flavonifractor plautii: 9 reactions and 5 genes.

- D-glucose-6-phosphate <-> D-fructose-6-phosphate in the cytosol. D-glucose-6-phosphate aldose-ketose-isomerase (EC 5.3.1.9), encoded by QQR07246_1 or QQR07432_1.
- L-Glutamine + D-fructose-6-phosphate <-> L-Glutamate + D-Glucosamine phosphate in the cytosol. L-glutamine:D-fructose-6-phosphate isomerase (deaminating) (EC 2.6.1.16, 5.3.1.19), encoded by QQR06330_1.
- L-Glutamine + 6-O-phosphonato-beta-D-fructofuranose <-> L-Glutamate + D-Glucosamine phosphate in the cytosol. L-glutamine:D-fructose-6-phosphate isomerase (deaminating) (EC 2.6.1.16, 5.3.1.19), encoded by QQR06330_1.
- D-Glucosamine1-phosphate <-> D-Glucosamine phosphate in the cytosol. D-Glucosamine 1-phosphate 1,6-phosphomutase (EC 5.4.2.10), encoded by QQR05852_1.
- beta-D-Glucose 6-phosphate <-> D-fructose-6-phosphate in the cytosol. beta-D-Glucose 6-phosphate ketol-isomerase (EC 5.3.1.9), encoded by QQR07246_1 or QQR07432_1.
- D-glucose-6-phosphate <-> beta-D-Glucose 6-phosphate in the cytosol. alpha-D-Glucose 6-phosphate ketol-isomerase (EC 5.3.1.9), encoded by QQR07246_1 or QQR07432_1.
- Acetyl-CoA + D-Glucosamine1-phosphate -> H+ + CoA + N-Acetyl-D-glucosamine1-phosphate in the cytosol. Acetyl-CoA:D-glucosamine-1-phosphate N-acetyltransferase (EC 2.3.1.157), encoded by QQR07576_1.
- UTP + N-Acetyl-D-glucosamine1-phosphate <-> PPi + UDP-N-acetylglucosamine in the cytosol. UTP:N-acetyl-alpha-D-glucosamine-1-phosphate uridylyltransferase (EC 2.7.7.23), encoded by QQR07576_1.
- 6-O-phosphonato-alpha-D-glucopyranose <-> 6-O-phosphonato-beta-D-fructofuranose in the cytosol. alpha-D-Glucose 6-phosphate ketol-isomerase (EC 5.3.1.9), encoded by QQR07246_1 or QQR07432_1.

Subsystem: UDP-N-acetyl-D-glucosamine biosynthesis I